AGORA2 Helicobacter pylori Gambia94 24: Pyrimidine catabolism
Organism: Helicobacter pylori Gambia94 24
7 reactions and 6 genes.
Reactions are grouped by the subsystem they have in other AGORA2 strains.

1. ATP:2-deoxy-5-hydroxymethylcytidine-5-diphosphate phosphotransferase (2DOHMC5DPT)
   2-Deoxy-5-hydroxymethylcytidine-5-diphosphate + ATP <-> 2-Deoxy-5-hydroxymethylcytidine-5-triphosphate + ADP  (cytoplasm)
   Genes: WP_000813752.1

2. Cytidine Deaminase (CYTD), EC 3.5.4.5
   Cytidine + H2O + H+ -> Ammonium + Uridine  (cytoplasm)
   Genes: HPGAM_RS02895
   Rhea 16072; KEGG R01878; MetaNetX MNXR97039

3. Deoxycytidine Deaminase (DCYTD), EC 3.5.4.5
   Deoxycytidine + H2O + H+ -> Deoxyuridine + Ammonium  (cytoplasm)
   Genes: HPGAM_RS02895
   Rhea 13436; KEGG R02485; MetaNetX MNXR97207

4. DUTP Diphosphatase (DUTPDP), EC 3.6.1.-, 3.6.1.23, 3.6.1.9
   dUTP + H2O -> dUMP + H+ + Diphosphate  (cytoplasm)
   Genes: WP_000694193.1 or HPGAM_RS04300
   Rhea 10251; KEGG R02100; MetaNetX MNXR97822

5. 5-Nucleotidase (dUMP) (NTD1), EC 3.1.3.5, 3.1.3.89
   dUMP + H2O -> Deoxyuridine + phosphate  (cytoplasm)
   Genes: HPGAM_RS04635
   Rhea 29358; KEGG R02102; MetaNetX MNXR102028

6. 5, 6-Dihydrouracil:NAD+ Oxidoreductase (r0236), EC 1.3.1.1
   5,6-dihydrouracil + NAD+ -> H+ + NADH + uracil  (cytoplasm)
   Genes: WP_000643485.1
   MetaNetX MNXR5810

7. 5, 6-Dihydrothymine:NAD+ Oxidoreductase (r0330), EC 1.3.1.1
   H+ + NADH + Thymine -> 5,6-dihydrothymine + NAD+  (cytoplasm)
   Genes: WP_000643485.1
   KEGG R01414; MetaNetX MNXR105323

Genes: WP_000813752.1, HPGAM_RS02895, WP_000694193.1, HPGAM_RS04300, HPGAM_RS04635, WP_000643485.1